Path2Models BMID000000142717: Glycine, serine and threonine metabolism
Organism: Pseudomonas aeruginosa NCGM2.S1
37 reactions and 48 genes.
The model assigns no subsystems; reactions are grouped by the KEGG pathway of their KEGG reaction, so a group may be only a fragment of its pathway. Arrows are two-way because the pipeline did not curate directions.

reaction | equation | compartment | EC | gene rule | PMID
L-2,4-diaminobutyrate:2-oxoglutarate 4-aminotransferase | 2-oxoglutarate + L-2,4-diazaniumylbutyrate <-> L-aspartate 4-semialdehyde + L-glutamate | intracellular | 2.6.1.-, 2.6.1.76 | NCGM2_3212 or NCGM2_3418 | -
L-Aspartate-4-semialdehyde:NADP+ oxidoreductase (phosphorylating) | H(+) + 4-phosphonato-L-aspartic acid(2-) + NADPH <-> L-aspartate 4-semialdehyde + NADP(+) + phosphate | intracellular | 1.2.1.11 | NCGM2_4240 | -
L-Homoserine:NAD+ oxidoreductase | H(+) + NADH(2-) + L-aspartate 4-semialdehyde <-> L-homoserine zwitterion + NAD(+) | intracellular | 1.1.1.3 | NCGM2_4868 | -
ATP:L-homoserine O-phosphotransferase | H(+) + O-phosphonato-L-homoserine(2-) + ADP <-> ATP + L-homoserine zwitterion | intracellular | 2.7.1.39 | NCGM2_2657 or NCGM2_6274 | -
L-homoserine:NADP+ oxidoreductase | H(+) + L-aspartate 4-semialdehyde + NADPH <-> L-homoserine zwitterion + NADP(+) | intracellular | 1.1.1.3 | NCGM2_4868 | -
p-Cumic alcohol:NADP+ oxidoreductase | H2O + betaine aldehyde + NADP(+) <-> 2 H(+) + betaine + NADPH | intracellular | 1.2.1.8 | NCGM2_3708 or NCGM2_6145 | -
p-cumic alcohol:NAD+ oxidoreductase | H2O + betaine aldehyde + NAD(+) <-> 2 H(+) + NADH(2-) + betaine | intracellular | 1.2.1.3, 1.2.1.8 | NCGM2_3708 or NCGM2_6145 | -
Trimethylaminoacetate:L-homosysteine S-methyltransferase | homocysteine zwitterion + betaine <-> N,N-dimethylglycine zwitterion + L-methionine zwitterion | intracellular | 2.1.1.5 | NCGM2_2758 or NCGM2_2848 | -
3-Phospho-D-glycerate:NAD+ 2-oxidoreductase | H(+) + NADH(2-) + 3-phospho-hydroxypyruvate <-> 3-phospho-D-glycerate + NAD(+) | intracellular | 1.1.1.95 | NCGM2_0292 | -
2-Phospho-D-glycerate 2,3-phosphomutase | 3-phospho-D-glycerate <-> 2-phospho-D-glycerate | intracellular | 5.4.2.1, 5.4.2.4 | NCGM2_0378 | -
ATP:(R)-glycerate 3-phosphotransferase | H(+) + 3-phospho-D-glycerate + ADP <-> D-glycerate + ATP | intracellular | 2.7.1.31 | NCGM2_1913 | -
D-Glycerate:NAD+ 2-oxidoreductase | H(+) + NADH(2-) + 3-hydroxypyruvate <-> D-glycerate + NAD(+) | intracellular | 1.1.1.26, 1.1.1.29, 1.1.1.79, 1.1.1.81 | NCGM2_2384 | -
D-Glycerate:NADP+ 2-oxidoreductase | H(+) + 3-hydroxypyruvate + NADPH <-> D-glycerate + NADP(+) | intracellular | 1.1.1.79, 1.1.1.81, 1.1.1.92 | NCGM2_2384 | -
R08558 | H(+) + betaine aldehyde + NADPH <-> NADP(+) + choline | intracellular | 1.1.1.-, 1.1.1.1 | NCGM2_4841 or NCGM2_6144 | -
choline:acceptor 1-oxidoreductase | choline + an oxidized electron acceptor <-> AH2 + betaine aldehyde | intracellular | 1.1.99.1 | NCGM2_4841 or NCGM2_6144 | -
R08557 | H(+) + NADH(2-) + betaine aldehyde <-> NAD(+) + choline | intracellular | 1.1.1.-, 1.1.1.1, 1.1.99.1 | NCGM2_4841 or NCGM2_6144 | -
dihydrolipoylprotein:NAD+ oxidoreductase | H(+) + NADH(2-) + lipoylprotein <-> dihydrolipoylprotein + NAD(+) | intracellular | 1.8.1.4 | NCGM2_0700 or NCGM2_2478 or NCGM2_3259 | -
S-aminomethyldihydrolipoylprotein:(6S)-tetrahydrofolate aminomethyltransferase (ammonia-forming) | NH4(+) + dihydrolipoylprotein + (6R)-5,10-methylenetetrahydrofolate <-> (6S)-5,6,7,8-tetrahydrofolate + S(8)-aminomethyldihydrolipoylprotein | intracellular | 2.1.2.10 | NCGM2_3448 or NCGM2_5975 or NCGM2_0990 or NCGM2_3450 or NCGM2_6188 | -
glycine:lipoylprotein oxidoreductase (decarboxylating and acceptor-aminomethylating) | CO(2) + S(8)-aminomethyldihydrolipoylprotein <-> glycine + lipoylprotein | intracellular | 1.4.4.2 | NCGM2_3451 or NCGM2_5973 | -
L-Allothreonine acetaldehyde-lyase | glycine + acetaldehyde <-> L-allothreonine zwitterion | intracellular | 4.1.2.48, 4.1.2.49, 4.1.2.5 | NCGM2_1680 or NCGM2_6186 | -
sarcosine:oxygen oxidoreductase (demethylating) | H2O + sarcosine + dioxygen <-> hydrogen peroxide + glycine + formaldehyde | intracellular | 1.5.3.1 | NCGM2_6189 or NCGM2_6190 or NCGM2_6191 or NCGM2_6192 | -
sarcosine:electron-transfer flavoprotein oxidoreductase (demethylating) | H2O + Electron-transferring flavoprotein + sarcosine <-> a reduced electron-transfer flavoprotein + glycine + formaldehyde | intracellular | 1.5.8.3 | NCGM2_6189 or NCGM2_6190 or NCGM2_6191 or NCGM2_6192 | -
5,10-Methylenetetrahydrofolate:glycine hydroxymethyltransferase | (6R)-5,10-methylenetetrahydrofolate + H2O + glycine <-> L-serine + (6S)-5,6,7,8-tetrahydrofolate | intracellular | 2.1.2.1 | NCGM2_0990 or NCGM2_3450 or NCGM2_6188 or NCGM2_3448 or NCGM2_5975 | -
L-serine hydro-lyase (adding homocysteine; L-cystathionine-forming) | H2O + L-cystathionine dizwitterion <-> homocysteine zwitterion + L-serine | intracellular | 4.2.1.22 | NCGM2_5799 | -
O-phospho-L-serine phosphohydrolase | H2O + O-phospho-L-serine <-> L-serine + phosphate | intracellular | 3.1.3.2, 3.1.3.26, 3.1.3.3, 3.1.3.8 | NCGM2_0559 or NCGM2_2657 | -
L-serine ammonia-lyase | NH4(+) + pyruvate <-> L-serine | intracellular | 4.2.1.13, 4.3.1.15, 4.3.1.17, 4.3.1.19 | NCGM2_3449 or NCGM2_6153 or NCGM2_1625 or NCGM2_2213 or NCGM2_3700 or NCGM2_5873 | -
CDP-diacylglycerol:L-serine 3-phosphatidyltransferase | H(+) + CMP + 3-sn-phosphatidyl-L-serine <-> a CDP-diacylglycerol + L-serine | intracellular | 2.7.8.8 | NCGM2_0886 | -
L-serine hydro-lyase [adding 1-C-(indol-3-yl)glycerol 3-phosphate; L-tryptophan and glyceraldehyde-3-phosphate-forming] | H2O + D-glyceraldehyde 3-phosphate + L-tryptophan zwitterion <-> L-serine + (1S,2R)-1-C-(indol-3-yl)glycerol 3-phosphate(2-) | intracellular | 4.2.1.20 | NCGM2_0035 or NCGM2_0036 | -
L-serine hydro-lyase (adding hydrogen sulfide, L-cysteine-forming) | H2O + L-cysteine zwitterion <-> H(+) + L-serine + hydrogen sulfide | intracellular | 4.2.1.22, 4.4.1.1 | NCGM2_5799 | -
L-Serine:glyoxylate aminotransferase | L-serine + glyoxylate <-> glycine + 3-hydroxypyruvate | intracellular | 2.6.1.45 | NCGM2_0990 or NCGM2_3450 or NCGM2_6188 | -
L-threonine acetaldehyde-lyase (glycine-forming) | glycine + acetaldehyde <-> L-threonine zwitterion | intracellular | 4.1.2.48, 4.1.2.5 | NCGM2_1680 or NCGM2_6186 | -
L-threonine ammonia-lyase (2-oxobutanoate-forming) | NH4(+) + 2-oxobutanoate <-> L-threonine zwitterion | intracellular | 4.3.1.19 | NCGM2_1625 or NCGM2_2213 or NCGM2_3700 or NCGM2_5873 | -
O-phospho-L-homoserine phosphate-lyase (adding water;L-threonine-forming) | O-phosphonato-L-homoserine(2-) + H2O <-> L-threonine zwitterion + phosphate | intracellular | 4.2.3.1, 4.2.99.2 | NCGM2_4867 | -
3-Phosphoserine:2-oxoglutarate aminotransferase | 2-oxoglutarate + O-phospho-L-serine <-> 3-phospho-hydroxypyruvate + L-glutamate | intracellular | 2.6.1.52 | NCGM2_4278 | -
ATP:L-aspartate 4-phosphotransferase | ATP + L-aspartate(1-) <-> 4-phosphonato-L-aspartic acid(2-) + ADP | intracellular | 2.7.2.4 | NCGM2_1682 | -
D-serine ammonia-lyase | NH4(+) + pyruvate <-> D-serine zwitterion | intracellular | 4.3.1.18 | NCGM2_4488 | -
aminoacetone:oxygen oxidoreductase(deaminating) | NH4(+) + hydrogen peroxide + methylglyoxal <-> ammonioacetone + H2O + dioxygen | intracellular | 1.4.3.21, 1.4.3.4 | NCGM2_5776 | -

Genes: NCGM2_0378, NCGM2_3212, NCGM2_3418, NCGM2_4841, NCGM2_6144, NCGM2_3708, NCGM2_6145, NCGM2_1913, NCGM2_0292, NCGM2_5799, NCGM2_1680, NCGM2_6186, NCGM2_1682, NCGM2_4278, NCGM2_6189, NCGM2_6190, NCGM2_6191, NCGM2_6192, NCGM2_0559, NCGM2_2657, NCGM2_0990, NCGM2_3450, NCGM2_6188, NCGM2_3448, NCGM2_5975, NCGM2_1625, NCGM2_2213, NCGM2_3700, NCGM2_5873, NCGM2_4867, NCGM2_4240, NCGM2_3449, NCGM2_6153, NCGM2_6274, NCGM2_3451, NCGM2_5973, NCGM2_4868, NCGM2_4488, NCGM2_5776, NCGM2_2384, NCGM2_0700, NCGM2_2478, NCGM2_3259, NCGM2_0886, NCGM2_0035, NCGM2_0036, NCGM2_2758, NCGM2_2848